A KEGG organism pathway
Organism: Helicobacter pylori Aklavik117 (Prokaryotes > Bacteria > Campylobacterota > Helicobacter)
The steps and any description are KEGG's general ones. This genome's genes are matched to them by orthology.

Reaction sequence 1 (genes listed for only part of it)
1. 3-Phospho-D-glycerate => 3-Phosphonooxypyruvate. 3-Phospho-D-glycerate + NAD+ <=> 3-Phosphonooxypyruvate + NADH + H+ (R01513, EC 1.1.1.95). Catalysed by D-3-phosphoglycerate dehydrogenase / 2-oxoglutarate reductase: HPAKL117_04935.
2. 3-Phosphonooxypyruvate => O-Phospho-L-serine. Reaction R04173. No gene is listed for this step.
3. O-Phospho-L-serine => L-Serine. O-Phospho-L-serine + H2O <=> L-Serine + Orthophosphate (R00582, EC 3.1.3.3). Catalysed by phosphoserine phosphatase: HPAKL117_03090.

Reaction sequence 2 (genes listed for only part of it)
1. Formaldehyde => Glycerone. Reaction R01440. No gene is listed for this step.
2. Glycerone => Glycerone phosphate. Reaction R01011. No gene is listed for this step.
3. Glycerone phosphate <=> D-Fructose 1,6-bisphosphate. D-Fructose 1,6-bisphosphate <=> Glycerone phosphate + D-Glyceraldehyde 3-phosphate (R01068, EC 4.1.2.13). Catalysed by fructose-bisphosphate aldolase, class II: HPAKL117_00880.
4. D-Fructose 1,6-bisphosphate => D-Fructose 6-phosphate. D-Fructose 1,6-bisphosphate + H2O <=> D-Fructose 6-phosphate + Orthophosphate (R00762, EC 3.1.3.11). Catalysed by fructose-1,6-bisphosphatase I: HPAKL117_07475.

Further reactions
Glycine => L-Serine. 5,10-Methylenetetrahydrofolate + Glycine + H2O <=> Tetrahydrofolate + L-Serine (R00945, EC 2.1.2.1). Catalysed by glycine hydroxymethyltransferase: HPAKL117_00915.
2-Phospho-D-glycerate <=> Phosphoenolpyruvate. 2-Phospho-D-glycerate <=> Phosphoenolpyruvate + H2O (R00658, EC 4.2.1.11). Catalysed by enolase 1/2/3: eno (HPAKL117_00770).
Acetate <=> Acetyl phosphate. ATP + Acetate <=> ADP + Acetyl phosphate (R00315, EC 2.7.2.1). Catalysed by acetate kinase: HPAKL117_04325.
Acetyl phosphate <=> Acetyl-CoA. Acetyl-CoA + Orthophosphate <=> CoA + Acetyl phosphate (R00230, EC 2.3.1.8). Catalysed by phosphate acetyltransferase: HPAKL117_04330.
L-Serine => 5,10-Methylenetetrahydromethanopterin. L-Serine + 5,6,7,8-Tetrahydromethanopterin <=> 5,10-Methylenetetrahydromethanopterin + Glycine + H2O (R09099, EC 2.1.2.1). Catalysed by glycine hydroxymethyltransferase: HPAKL117_00915.
2-Phospho-D-glycerate <=> 3-Phospho-D-glycerate (R01518, EC 5.4.2.12). Catalysed by 2,3-bisphosphoglycerate-independent phosphoglycerate mutase: HPAKL117_04660.
Acetyl-CoA => Pyruvate. 2 Reduced ferredoxin + Acetyl-CoA + CO2 + 2 H+ <=> 2 Oxidized ferredoxin + Pyruvate + CoA (R01196, EC 1.2.7.1). Catalysed by pyruvate ferredoxin oxidoreductase alpha subunit: porA (HPAKL117_05200); pyruvate ferredoxin oxidoreductase beta subunit: HPAKL117_05205; pyruvate ferredoxin oxidoreductase delta subunit: porD (HPAKL117_05195); pyruvate ferredoxin oxidoreductase gamma subunit: HPAKL117_05190.
Pyruvate => Phosphoenolpyruvate. ATP + Pyruvate + H2O <=> AMP + Phosphoenolpyruvate + Orthophosphate (R00199, EC 2.7.9.2). Catalysed by pyruvate, water dikinase: HPAKL117_00585.
Trimethylamine N-oxide => Trimethylamine. Trimethylamine + 2 Ferricytochrome c + H2O <=> Trimethylamine N-oxide + 2 Ferrocytochrome c + 2 H+ (R02560, EC 1.7.2.3). Catalysed by trimethylamine-N-oxide reductase (cytochrome c): HPAKL117_04885.

This pathway is Methane metabolism - Helicobacter pylori Aklavik117.
KEGG pathway hpya00680
Class: Metabolism > Energy metabolism
